10-trans-heptadecenoyl-CoA degradation (MFE-dependent, yeast) in an organism or community that the file does not name
Subsystem of VYCS01-draft (chinnyy/Gapseq_sponge_MAGs), a genome-scale metabolic model of an organism or community that the file does not name. It holds 18 reactions and 2 genes.

1. acetyl-CoA C-acyltransferase, putative / 3-ketoacyl-CoA thiolase, putative, EC 2.3.1.16
   CoA + 3alpha,7alpha-Dihydroxy-5beta-24-oxocholestanoyl-CoA → Propionyl-CoA + Chenodeoxyglycocholoyl-CoA  (cytosol)
   Genes: contig_1_602206_603249 or contig_1_602161_602661

2. acetyl-CoA:propanoyl-CoA 2-C-acetyltransferase, EC 2.3.1.16
   Acetyl-CoA + Propionyl-CoA ⇌ CoA + 2-Methylacetoacetyl-CoA  (cytosol)
   Genes: contig_1_602206_603249 or contig_1_602161_602661

3. rxn03796, EC 2.3.1.16
   CoA + Benzoyl acetyl-CoA ⇌ H+ + Acetyl-CoA + Benzoyl-CoA  (cytosol)
   Genes: contig_1_602206_603249 or contig_1_602161_602661

4. butanoyl-CoA:acetyl-CoA C-butanoyltransferase, EC 2.3.1.16
   Acetyl-CoA + Butyryl-CoA ⇌ CoA + 3-Oxohexanoyl-CoA  (cytosol)
   Genes: contig_1_602206_603249 or contig_1_602161_602661

5. Octanoyl-CoA:acetyl-CoA C-acyltransferase, EC 2.3.1.16
   Acetyl-CoA + Octanoyl-CoA ⇌ CoA + 3-Oxodecanoyl-CoA  (cytosol)
   Genes: contig_1_602206_603249 or contig_1_602161_602661

6. myristoyl-CoA:acetylCoA C-myristoyltransferase, EC 2.3.1.16
   Acetyl-CoA + Myristoyl-CoA ⇌ CoA + 3-Oxopalmitoyl-CoA  (cytosol)
   Genes: contig_1_602206_603249 or contig_1_602161_602661

7. Decanoyl-CoA:acetyl-CoA C-acyltransferase, EC 2.3.1.16
   Acetyl-CoA + Decanoyl-CoA ⇌ CoA + 3-Oxododecanoyl-CoA  (cytosol)
   Genes: contig_1_602206_603249 or contig_1_602161_602661

8. Hexanoyl-CoA:acetyl-CoA C-acyltransferase, EC 2.3.1.16
   Acetyl-CoA + Hexanoyl-CoA ⇌ CoA + 3-Oxooctanoyl-CoA  (cytosol)
   Genes: contig_1_602206_603249 or contig_1_602161_602661

9. Acyl-CoA:acetyl-CoA C-acyltransferase, EC 2.3.1.16
   Acetyl-CoA + Acyl-CoA ⇌ CoA + 3-Oxoacyl-CoA  (cytosol)
   Genes: contig_1_602206_603249 or contig_1_602161_602661

10. Lauroyl-CoA:acetyl-CoA C-acyltransferase, EC 2.3.1.16
   Acetyl-CoA + Lauroyl-CoA ⇌ CoA + 3-Oxotetradecanoyl-CoA  (cytosol)
   Genes: contig_1_602206_603249 or contig_1_602161_602661

11. rxn07681, EC 2.3.1.16
   Acetyl-CoA + OPC6-CoA ⇌ CoA + 3-Oxo-OPC8-CoA  (cytosol)
   Genes: contig_1_602206_603249 or contig_1_602161_602661

12. rxn07685, EC 2.3.1.16
   Acetyl-CoA + OPC4-CoA ⇌ CoA + 3-Oxo-OPC6-CoA  (cytosol)
   Genes: contig_1_602206_603249 or contig_1_602161_602661

13. rxn07689, EC 2.3.1.16
   Acetyl-CoA + (+)-7-Isojasmonic acid CoA ⇌ CoA + 3-Oxo-OPC4-CoA  (cytosol)
   Genes: contig_1_602206_603249 or contig_1_602161_602661

14. rxn07727, EC 2.3.1.16
   Acetyl-CoA + (4Z,7Z,10Z,13Z,16Z,19Z)-Docosahexaenoyl-CoA ⇌ CoA + (6Z,9Z,12Z,15Z,18Z,21Z)-3-Oxotetracosahexa-6,9,12,15,18,21-enoyl-CoA  (cytosol)
   Genes: contig_1_602206_603249 or contig_1_602161_602661

15. rxn07743, EC 2.3.1.16
   Acetyl-CoA + (4Z,7Z,10Z,13Z,16Z)-Docosapentaenoyl-CoA ⇌ CoA + (6Z,9Z,12Z,15Z,18Z)-3-Oxotetracosapenta-6,9,12,15,18-enoyl-CoA  (cytosol)
   Genes: contig_1_602206_603249 or contig_1_602161_602661

16. 7-methyl-3-oxo-6-octenoyl-CoA:acetyl-CoA C-acyltransferase, EC 2.3.1.16
   CoA + 7-Methyl-3-oxo-6-octenoyl-CoA ⇌ Acetyl-CoA + 5-Methylhex-4-enoyl-CoA  (cytosol)
   Genes: contig_1_602206_603249 or contig_1_602161_602661

17. 3-methylcrotonyl-CoA:acetyl-CoA C-acyltransferase, EC 2.3.1.16
   CoA + 5-Methyl-3-oxo-4-hexenoyl-CoA ⇌ H+ + Acetyl-CoA + Dimethylacryloyl-CoA  (cytosol)
   Genes: contig_1_602206_603249 or contig_1_602161_602661

18. 3-ketoacyl-CoA thiolase, EC 2.3.1.16
   CoA + 3-Oxostearoyl-CoA → H+ + Acetyl-CoA + Palmitoyl-CoA  (cytosol)
   Genes: contig_1_602206_603249 or contig_1_602161_602661